One subsystem of Path2Models BMID000000140527, a genome-scale metabolic model of Corynebacterium glutamicum (strain ATCC 13032 / DSM 20300 / JCM 1318 / LMG 3730 / NCIMB 10025): 89 reactions and 122 genes.
The model assigns no subsystems; reactions are grouped by the KEGG pathway of their KEGG reaction, so a group may be only a fragment of its pathway. Arrows are two-way because the pipeline did not curate directions.

1. ATP:pyruvate 2-O-phosphotransferase, EC 2.7.1.40
   pyruvate + ATP <=> H(+) + ADP + phosphoenolpyruvate  (intracellular)
   Genes: pyk or CGL_RS14485 or ndk or CGL_RS02785 or MetaCyc_GJDM_2062_MONOMER or MetaCyc_GJDM_2889_MONOMER

2. GTP:pyruvate 2-O-phosphotransferase, EC 2.7.1.40
   H(+) + pyruvate + GTP <=> H(+) + GDP(2-) + phosphoenolpyruvate  (intracellular)
   Genes: pyk or CGL_RS14485 or ndk

3. 2'-Deoxyguanosine 5'-diphosphate:oxidized-thioredoxin 2'-oxidoreductase, EC 1.17.4.1
   thioredoxin + GDP(2-) <=> thioredoxin disulfide + H2O + dGDP  (intracellular)
   Genes: nrdF or nrdE

4. ATP:dGMP phosphotransferase, EC 2.7.4.12, 2.7.4.8
   dGDP + ADP <=> ATP + dGMP(2-)  (intracellular)
   Genes: gmk

5. 2'-Deoxyguanosine 5'-monophosphate phosphohydrolase, EC 3.1.3.2, 3.1.3.31, 3.1.3.5, 3.1.3.6, 3.6.1.11
   H2O + dGMP(2-) <=> 2'-deoxyguanosine + phosphate  (intracellular)
   Genes: NCgl0021 or CGL_RS01710

6. dGTP triphosphohydrolase, EC 3.1.5.1
   H2O + dGTP(3-) <=> H(+) + triphosphate(4-) + 2'-deoxyguanosine  (intracellular)
   Genes: CGL_RS11270

7. ATP:deoxyguanosine 5'-phosphotransferase, EC 2.7.1.113, 2.7.1.74
   H(+) + dGMP(2-) + ADP <=> ATP + 2'-deoxyguanosine  (intracellular)
   Genes: NCgl0021 or CGL_RS01710

8. Deoxyguanosine:orthophosphate ribosyltransferase, EC 2.4.2.1, 2.4.2.4
   guanine + 2-deoxy-alpha-D-ribose 1-phosphate(2-) <=> 2'-deoxyguanosine + phosphate  (intracellular)

9. 2'-Deoxyguanosine 5'-triphosphate diphosphohydrolase, EC 3.5.4.25, 3.6.1.-, 3.6.1.19, 3.6.1.23, 3.6.1.55, 3.6.1.56
   H2O + dGTP(3-) <=> H(+) + diphosphate(3-) + dGMP(2-)  (intracellular)
   Genes: rdgB

10. 5-phosphoribosylamine:diphosphate phospho-alpha-D-ribosyltransferase (glutamate-amidating), EC 2.4.2.14
   H2O + L-glutamine zwitterion + 5-phosphoribosyl diphosphate <=> diphosphate(3-) + 5-phosphonato-D-ribosylaminium(1-) + L-glutamate  (intracellular)
   Genes: purF or MetaCyc_GJDM_2573_MONOMER

11. Xanthosine-5'-phosphate:L-glutamine amido-ligase (AMP-forming), EC 6.3.4.1, 6.3.5.2
   H2O + 5'-xanthylate(2-) + ATP + L-glutamine zwitterion <=> 2 H(+) + diphosphate(3-) + GMP(3-) + AMP + L-glutamate  (intracellular)
   Genes: guaA or CGL_RS07730 or MetaCyc_GJDM_257_MONOMER or MetaCyc_GJDM_778_MONOMER or MetaCyc_GJDM_605_MONOMER or MetaCyc_GJDM_1529_MONOMER

12. 5'-Phosphoribosylformylglycinamide:L-glutamine amido-ligase (ADP-forming), EC 6.3.5.3
   H2O + ATP + L-glutamine zwitterion + N(2)-formyl-N(1)-(5-phospho-D-ribosyl)glycinamide(2-) <=> H(+) + 2-(Formamido)-N1-(5-prime-phosphoribosyl)acetamidine + ADP + L-glutamate + phosphate  (intracellular)
   Genes: purL or purQ or purS or MetaCyc_GJDM_2577_MONOMER or MetaCyc_GJDM_2578_MONOMER or MetaCyc_GJDM_2579_MONOMER

13. 2-(Formamido)-N1-(5-phosphoribosyl)acetamidine cyclo-ligase (ADP-forming), EC 6.3.3.1
   H(+) + ATP + 2-(Formamido)-N1-(5-prime-phosphoribosyl)acetamidine <=> H(+) + 5-amino-1-(5-phosphonato-D-ribosyl)imidazol-3-ium + ADP + phosphate  (intracellular)
   Genes: purM or MetaCyc_GJDM_2572_MONOMER

14. 5-amino-1-(5-phospho-D-ribosyl)imidazole:carbon-dioxide ligase (ADP-forming), EC 6.3.4.18
   2 H(+) + 5-carboxylatoamino-1-(5-O-phosphonato-D-ribosyl)imidazole(3-) + ADP + phosphate <=> ATP + 5-amino-1-(5-phosphonato-D-ribosyl)imidazol-3-ium + bicarbonate  (intracellular)
   Genes: CGL_RS03550 or MetaCyc_GJDM_704_MONOMER

15. 1-(5-phospho-D-ribosyl)-5-amino-4-imidazolecarboxylate carboxy-lyase, EC 4.1.1.21
   2 H(+) + 5-amino-1-(5-phosphonato-D-ribosyl)imidazole-4-carboxylate <=> CO(2) + 5-amino-1-(5-phosphonato-D-ribosyl)imidazol-3-ium  (intracellular)
   Genes: MetaCyc_GJDM_704_MONOMER or MetaCyc_GJDM_707_MONOMER

16. Urea amidohydrolase, EC 3.5.1.5
   2 H(+) + urea + H2O <=> CO(2) + 2 NH4(+)  (intracellular)
   Genes: CGL_RS00470 or CGL_RS00475 or ureC or MetaCyc_GJDM_92_MONOMER or MetaCyc_GJDM_93_MONOMER or MetaCyc_GJDM_94_MONOMER or MetaCyc_GJDM_95_MONOMER or MetaCyc_GJDM_96_MONOMER or MetaCyc_GJDM_97_MONOMER or MetaCyc_GJDM_98_MONOMER

17. ATP:carbamate phosphotransferase, EC 2.7.2.2
   2 H(+) + carbamoyl phosphate(2-) + ADP <=> CO(2) + NH4(+) + ATP  (intracellular)

18. Xanthosine-5'-phosphate:ammonia ligase (AMP-forming), EC 6.3.4.1, 6.3.5.2
   2 H(+) + diphosphate(3-) + GMP(3-) + AMP <=> NH4(+) + 5'-xanthylate(2-) + ATP  (intracellular)
   Genes: guaA or CGL_RS07730 or MetaCyc_GJDM_605_MONOMER

19. Deoxyadenosine aminohydrolase, EC 3.5.4.17, 3.5.4.4
   H(+) + H2O + 2'-deoxyadenosine <=> NH4(+) + 2'-deoxyinosine  (intracellular)
   Genes: MetaCyc_GJDM_238_MONOMER or MetaCyc_GJDM_640_MONOMER

20. Deoxyinosine:orthophosphate ribosyltransferase, EC 2.4.2.1, 2.4.2.4
   hypoxanthine + 2-deoxy-alpha-D-ribose 1-phosphate(2-) <=> phosphate + 2'-deoxyinosine  (intracellular)

21. Adenosine aminohydrolase, EC 3.5.4.4
   H(+) + H2O + adenosine <=> NH4(+) + inosine  (intracellular)
   Genes: MetaCyc_GJDM_238_MONOMER or MetaCyc_GJDM_640_MONOMER

22. Inosine 5'-monophosphate phosphohydrolase, EC 3.1.3.1, 3.1.3.31, 3.1.3.5
   inosine + phosphate <=> IMP(2-) + H2O  (intracellular)
   Genes: NCgl0021 or CGL_RS01710 or MetaCyc_GJDM_24_MONOMER or MetaCyc_GJDM_23_MONOMER

23. IMP:L-aspartate ligase (GDP-forming), EC 6.3.4.4
   H(+) + IMP(2-) + L-aspartate(1-) + GTP <=> 2 H(+) + GDP(2-) + N(6)-(1,2-dicarboxylatoethyl)-AMP(4-) + phosphate  (intracellular)
   Genes: CGL_RS13785 or MetaCyc_GJDM_2748_MONOMER

24. N6-(1,2-dicarboxyethyl)AMP AMP-lyase (fumarate-forming), EC 4.3.2.2
   AMP + fumarate(2-) <=> N(6)-(1,2-dicarboxylatoethyl)-AMP(4-)  (intracellular)
   Genes: purB or MetaCyc_GJDM_2587_MONOMER

25. ATP:GMP phosphotransferase, EC 2.7.4.8
   H(+) + GMP(3-) + ATP <=> GDP(2-) + ADP  (intracellular)
   Genes: gmk or MetaCyc_GJDM_1589_MONOMER

26. polyribonucleotide:phosphate guanylyltransferase, EC 2.7.7.8
   A 3'-phosphopolynucleotide + phosphate <=> GDP(2-) + A 3'-phosphopolynucleotide  (intracellular)
   Genes: CGL_RS09825

27. polyribonucleotide:phosphate adenylyltransferase, EC 2.7.7.8
   A 3'-phosphopolynucleotide + phosphate <=> A 3'-phosphopolynucleotide + ADP  (intracellular)
   Genes: CGL_RS09825

28. ATP:polynucleotide adenylyltransferase, EC 2.7.7.19, 2.7.7.48, 2.7.7.6
   ATP + A 3'-phosphopolynucleotide <=> diphosphate(3-) + A 3'-phosphopolynucleotide  (intracellular)
   Genes: rpoB or CGL_RS02505 or CGL_RS02840 or rpoZ

29. GTP:RNA guanylyltransferase (DNA-directed), EC 2.7.7.48, 2.7.7.6
   A 3'-phosphopolynucleotide + GTP <=> diphosphate(3-) + A 3'-phosphopolynucleotide  (intracellular)
   Genes: rpoB or CGL_RS02505 or CGL_RS02840 or rpoZ

30. ATP diphosphate-lyase (cyclizing; 3',5'-cyclic-AMP-forming), EC 4.6.1.1
   ATP <=> diphosphate(3-) + 3',5'-cyclic AMP(1-)  (intracellular)
   Genes: CGL_RS01625 or MetaCyc_GJDM_323_MONOMER

31. Deoxyadenosine 5'-triphosphate:DNA deoxynucleotidyltransferase (DNA-directed), EC 2.7.7.7
   diphosphate(3-) + DNA <=> dATP + DNA  (intracellular)
   Genes: dnaN or CGL_RS01290 or CGL_RS01315 or CGL_RS01630 or CGL_RS06195 or CGL_RS06415 or polA or CGL_RS10500 or dnaE or holA

32. ATP:dADP phosphotransferase, EC 2.7.4.6
   ATP + dADP <=> dATP + ADP  (intracellular)
   Genes: ndk or pyk or CGL_RS14485 or MetaCyc_GJDM_2346_MONOMER

33. dATP:pyruvate 2-O-phosphotransferase, EC 2.7.1.40
   pyruvate + dATP <=> H(+) + dADP + phosphoenolpyruvate  (intracellular)
   Genes: pyk or CGL_RS14485 or ndk

34. 2'-Deoxyadenosine 5'-diphosphate:oxidized-thioredoxin 2'-oxidoreductase, EC 1.17.4.1
   thioredoxin + ADP <=> thioredoxin disulfide + H2O + dADP  (intracellular)
   Genes: nrdF or nrdE or MetaCyc_GJDM_2504_MONOMER or MetaCyc_GJDM_2509_MONOMER

35. ATP:dAMP phosphotransferase, EC 2.7.4.11, 2.7.4.3
   dADP + ADP <=> ATP + dAMP  (intracellular)
   Genes: CGL_RS02805

36. 2'-Deoxyadenosine 5'-monophosphate phosphohydrolase, EC 3.1.3.5
   H2O + dAMP <=> 2'-deoxyadenosine + phosphate  (intracellular)
   Genes: NCgl0021 or CGL_RS01710

37. ATP:deoxyadenosine 5'-phosphotransferase, EC 2.7.1.74, 2.7.1.76
   H(+) + dAMP + ADP <=> ATP + 2'-deoxyadenosine  (intracellular)
   Genes: NCgl0021 or CGL_RS01710

38. Deoxyadenosine:orthophosphate ribosyltransferase, EC 2.4.2.1, 2.4.2.4
   adenine + 2-deoxy-alpha-D-ribose 1-phosphate(2-) <=> 2'-deoxyadenosine + phosphate  (intracellular)

39. dGTP:pyruvate 2-O-phosphotransferase, EC 2.7.1.40
   pyruvate + dGTP(3-) <=> H(+) + dGDP + phosphoenolpyruvate  (intracellular)
   Genes: pyk or CGL_RS14485 or ndk

40. ATP:dGDP phosphotransferase, EC 2.7.4.6
   H(+) + ATP + dGDP <=> dGTP(3-) + ADP  (intracellular)
   Genes: ndk or pyk or CGL_RS14485 or MetaCyc_GJDM_2346_MONOMER

41. Deoxyguanosine 5'-triphosphate:DNA deoxynucleotidyltransferase (DNA-directed), EC 2.7.7.7
   diphosphate(3-) + DNA <=> dGTP(3-) + DNA  (intracellular)
   Genes: dnaN or CGL_RS01290 or CGL_RS01315 or CGL_RS01630 or CGL_RS06195 or CGL_RS06415 or polA or CGL_RS10500 or dnaE or holA

42. AMP:diphosphate phospho-D-ribosyltransferase, EC 2.4.2.7, 2.4.2.8
   adenine + 5-phosphoribosyl diphosphate <=> diphosphate(3-) + AMP  (intracellular)
   Genes: CGL_RS08260 or MetaCyc_GJDM_1636_MONOMER

43. IMP:diphosphate phospho-D-ribosyltransferase, EC 2.4.2.8
   hypoxanthine + 5-phosphoribosyl diphosphate <=> diphosphate(3-) + IMP(2-)  (intracellular)
   Genes: hpt or MetaCyc_GJDM_2683_MONOMER

44. IMP:NAD+ oxidoreductase, EC 1.1.1.205
   H(+) + NADH(2-) + 5'-xanthylate(2-) <=> IMP(2-) + H2O + NAD(+)  (intracellular)
   Genes: guaB or CGL_RS03035 or CGL_RS13355 or MetaCyc_GJDM_601_MONOMER or MetaCyc_GJDM_602_MONOMER or MetaCyc_GJDM_2665_MONOMER

45. Inosine 5'-triphosphate pyrophosphohydrolase, EC 3.6.1.-, 3.6.1.19, 3.6.1.8
   H2O + ITP(3-) <=> H(+) + diphosphate(3-) + IMP(2-)  (intracellular)
   Genes: rdgB

46. IMP 1,2-hydrolase (decyclizing), EC 2.1.2.3, 3.5.4.10
   IMP(2-) + H2O <=> 5-formamido-1-(5-phospho-D-ribosyl)imidazole-4-carboxamide(2-)  (intracellular)
   Genes: purH or MetaCyc_GJDM_857_MONOMER

47. 10-Formyltetrahydrofolate:5'-phosphoribosyl-5-amino-4-imidazolecarboxamide formyltransferase, EC 2.1.2.3
   10-formyltetrahydrofolate(2-) + 5-amino-1-(5-phospho-D-ribosyl)imidazole-4-carboxamide(2-) <=> 5-formamido-1-(5-phospho-D-ribosyl)imidazole-4-carboxamide(2-) + (6S)-5,6,7,8-tetrahydrofolate  (intracellular)
   Genes: purH or purN or purT or MetaCyc_GJDM_857_MONOMER

48. 5-formaminoimidazole-4-carboxamide-1-beta-D-ribofuranosyl 5'-monophosphate synthetase, EC 6.3.4.-
   ATP + 5-amino-1-(5-phospho-D-ribosyl)imidazole-4-carboxamide(2-) + formate <=> 5-formamido-1-(5-phospho-D-ribosyl)imidazole-4-carboxamide(2-) + ADP + phosphate  (intracellular)
   Genes: purH

49. 10-Formyltetrahydrofolate:5'-phosphoribosylglycinamide formyltransferase, EC 2.1.2.2
   H(+) + N(2)-formyl-N(1)-(5-phospho-D-ribosyl)glycinamide(2-) + (6S)-5,6,7,8-tetrahydrofolate <=> 10-formyltetrahydrofolate(2-) + N(1)-(5-phospho-D-ribosyl)glycinamide(1-)  (intracellular)
   Genes: purN or purT or purH or MetaCyc_GJDM_856_MONOMER

50. 5-Phospho-D-ribosylamine:glycine ligase (ADP-forming), EC 6.3.4.13
   H(+) + N(1)-(5-phospho-D-ribosyl)glycinamide(1-) + ADP + phosphate <=> glycine + ATP + 5-phosphonato-D-ribosylaminium(1-)  (intracellular)
   Genes: purD or MetaCyc_GJDM_2589_MONOMER

51. 5'-Inosinate phosphoribohydrolase, EC 3.2.2.12
   hypoxanthine + D-ribose 5-phosphate <=> IMP(2-) + H2O  (intracellular)
   Genes: hpt

52. XMP:pyrophosphate phosphoribosyltransferase, EC 2.4.2.22, 2.4.2.8
   9H-xanthine + 5-phosphoribosyl diphosphate <=> diphosphate(3-) + 5'-xanthylate(2-)  (intracellular)
   Genes: hpt

53. GMP:diphosphate 5-phospho-alpha-D-ribosyltransferase, EC 2.4.2.22, 2.4.2.7, 2.4.2.8
   guanine + 5-phosphoribosyl diphosphate <=> diphosphate(3-) + GMP(3-)  (intracellular)
   Genes: hpt or CGL_RS08260 or MetaCyc_GJDM_2683_MONOMER

54. Guanosine 5'-monophosphate phosphohydrolase, EC 3.1.3.1, 3.1.3.2, 3.1.3.25, 3.1.3.31, 3.1.3.5, 3.1.3.6, 3.6.1.11
   guanosine + phosphate <=> GMP(3-) + H2O  (intracellular)
   Genes: NCgl0021 or CGL_RS01710 or MetaCyc_GJDM_24_MONOMER or MetaCyc_GJDM_23_MONOMER

55. GTP diphosphohydrolase (diphosphate-forming), EC 3.5.4.25, 3.6.1.19, 3.6.1.55, 3.6.1.8, 3.6.1.9
   H2O + GTP <=> H(+) + diphosphate(3-) + GMP(3-)  (intracellular)
   Genes: rdgB

56. ATP:sulfate adenylyltransferase, EC 2.7.7.4
   H(+) + ATP + sulfate <=> diphosphate(3-) + adenosine 5'-phosphosulfate  (intracellular)
   Genes: CGL_RS14010 or cysD or MetaCyc_GJDM_2794_MONOMER or MetaCyc_GJDM_2795_MONOMER

57. ATP:adenylylsulfate 3'-phosphotransferase, EC 2.7.1.25
   H(+) + 3'-phosphoadenosine-5'-phosphosulfate + ADP <=> adenosine 5'-phosphosulfate + ATP  (intracellular)
   Genes: CGL_RS04250 or MetaCyc_GJDM_2794_MONOMER

58. XTP pyrophosphohydrolase, EC 3.6.1.-, 3.6.1.19
   H(+) + diphosphate(3-) + 5'-xanthylate(2-) <=> XTP(3-) + H2O  (intracellular)
   Genes: rdgB

59. 2'-Deoxyinosine-5'-triphosphate pyrophosphohydrolase, EC 3.6.1.-, 3.6.1.19
   dITP + H2O <=> H(+) + diphosphate(3-) + dIMP  (intracellular)
   Genes: rdgB

60. GTP diphosphate-lyase (cyclizing; 3',5'-cyclic-GMP-forming), EC 4.6.1.1, 4.6.1.2
   diphosphate(3-) + 3',5'-cyclic GMP(1-) <=> GTP  (intracellular)
   Genes: CGL_RS01625

61. 1-(5'-Phosphoribosyl)-5-amino-4-imidazolecarboxamide:pyrophosphate phosphoribosyltransferase, EC 2.4.2.7
   5-phosphoribosyl diphosphate + 5-amino-4-imidazolecarboxyamide <=> diphosphate(3-) + 5-amino-1-(5-phospho-D-ribosyl)imidazole-4-carboxamide(2-)  (intracellular)
   Genes: CGL_RS08260

62. 1-(5'-Phosphoribosyl)-5-amino-4-(N-succinocarboxamide)-imidazole AMP-lyase, EC 4.3.2.2
   (2S)-2-[5-amino-1-(5-O-phosphonato-beta-D-ribosyl)imidazole-4-carboxamido]succinate <=> 5-amino-1-(5-phospho-D-ribosyl)imidazole-4-carboxamide(2-) + fumarate(2-)  (intracellular)
   Genes: purB or MetaCyc_GJDM_2587_MONOMER

63. guanosine-3',5'-bis(diphosphate) 3'-diphosphohydrolase, EC 3.1.7.2
   H(+) + guanosine 3',5'-bis(diphosphate) + H2O <=> diphosphate(3-) + GDP(2-)  (intracellular)
   Genes: MetaCyc_GJDM_1298_MONOMER

64. ATP:GDP phosphotransferase, EC 2.7.4.6, 2.7.4.8
   H(+) + GTP + ADP <=> ATP + GDP(2-)  (intracellular)
   Genes: ndk or pyk or CGL_RS14485

65. GTP phosphohydrolase, EC 3.6.1.15, 3.6.1.3, 3.6.1.5, 3.6.5.-, 3.6.5.1, 3.6.5.2, 3.6.5.3, 3.6.5.4, 3.6.5.5, 3.6.5.6, 3.6.5.n1
   H(+) + H2O + GTP <=> H(+) + GDP(2-) + phosphate  (intracellular)
   Genes: MetaCyc_GJDM_503_MONOMER or MetaCyc_GJDM_1919_MONOMER or MetaCyc_GJDM_2334_MONOMER or MetaCyc_GJDM_2210_MONOMER or MetaCyc_GJDM_2034_MONOMER or MetaCyc_GJDM_2038_MONOMER

66. Xanthosine 5'-phosphate phosphohydrolase, EC 3.1.3.5
   H2O + 5'-xanthylate(2-) <=> xanthosine + phosphate  (intracellular)
   Genes: NCgl0021 or CGL_RS01710 or MetaCyc_GJDM_24_MONOMER or MetaCyc_GJDM_23_MONOMER

67. Xanthosine ribohydrolase, EC 3.2.2.1
   H2O + xanthosine <=> 9H-xanthine + beta-D-ribose  (intracellular)
   Genes: uriH or CGL_RS14120

68. Adenosine ribohydrolase, EC 3.2.2.1, 3.2.2.7, 3.2.2.8
   H2O + adenosine <=> adenine + beta-D-ribose  (intracellular)
   Genes: uriH or CGL_RS14120

69. Inosine ribohydrolase, EC 3.2.2.1, 3.2.2.2, 3.2.2.8
   H2O + inosine <=> hypoxanthine + beta-D-ribose  (intracellular)
   Genes: uriH or CGL_RS14120

70. Guanosine ribohydrolase, EC 3.2.2.1, 3.2.2.2, 3.2.2.8
   H2O + guanosine <=> guanine + beta-D-ribose  (intracellular)
   Genes: uriH or CGL_RS14120

71. guanosine:phosphate alpha-D-ribosyltransferase, EC 2.4.2.1, 2.4.2.15
   guanine + alpha-D-ribose 1-phosphate(2-) <=> guanosine + phosphate  (intracellular)

72. hypoxanthine:NAD+ oxidoreductase, EC 1.1.1.204, 1.17.1.4
   H2O + hypoxanthine + NAD(+) <=> H(+) + NADH(2-) + 9H-xanthine  (intracellular)

73. inosine:phosphate alpha-D-ribosyltransferase, EC 2.4.2.1, 2.4.2.15, 2.4.2.44
   hypoxanthine + alpha-D-ribose 1-phosphate(2-) <=> inosine + phosphate  (intracellular)

74. AMP phosphoribohydrolase, EC 3.2.2.4
   adenine + D-ribose 5-phosphate <=> AMP + H2O  (intracellular)
   Genes: amn or MetaCyc_GJDM_103_MONOMER

75. Adenosine:phosphate alpha-D-ribosyltransferase, EC 2.4.2.1, 2.4.2.28
   adenosine + phosphate <=> adenine + alpha-D-ribose 1-phosphate(2-)  (intracellular)
   Genes: uriH or CGL_RS14120

76. D-Ribose 1,5-phosphomutase, EC 5.4.2.2, 5.4.2.7
   alpha-D-ribose 1-phosphate(2-) <=> D-ribose 5-phosphate  (intracellular)
   Genes: pgm

77. ATP:D-ribose-5-phosphate diphosphotransferase, EC 2.7.6.1
   H(+) + AMP + 5-phosphoribosyl diphosphate <=> ATP + D-ribose 5-phosphate  (intracellular)
   Genes: CGL_RS04725 or MetaCyc_GJDM_935_MONOMER

78. ADP-ribose ribophosphohydrolase, EC 3.6.1.-, 3.6.1.13, 3.6.1.21, 3.6.1.53
   H2O + ADP-D-ribose <=> 2 H(+) + AMP + D-ribose 5-phosphate  (intracellular)
   Genes: CGL_RS07095 or MetaCyc_GJDM_1057_MONOMER

79. 1-(5-Phosphoribosyl)-5-amino-4-carboxyimidazole:L-aspartate ligase (ADP-forming), EC 6.3.2.6
   H(+) + (2S)-2-[5-amino-1-(5-O-phosphonato-beta-D-ribosyl)imidazole-4-carboxamido]succinate + ADP + phosphate <=> ATP + L-aspartate(1-) + 5-amino-1-(5-phosphonato-D-ribosyl)imidazole-4-carboxylate  (intracellular)
   Genes: CGL_RS12960 or MetaCyc_GJDM_2586_MONOMER

80. 5-carboxyamino-1-(5-phospho-D-ribosyl)imidazole carboxymutase, EC 5.4.99.18
   5-amino-1-(5-phosphonato-D-ribosyl)imidazole-4-carboxylate <=> 5-carboxylatoamino-1-(5-O-phosphonato-D-ribosyl)imidazole(3-)  (intracellular)
   Genes: purE or MetaCyc_GJDM_707_MONOMER

81. ATP:ADP phosphatransferase, EC 2.4.2.12, 2.7.4.6, 3.6.4.10
   ATP + ADP <=> ATP + ADP  (intracellular)
   Genes: ndk or pyk or CGL_RS14485

82. ATP:AMP phosphotransferase, EC 2.7.4.3
   AMP + ATP <=> 2 ADP  (intracellular)
   Genes: CGL_RS02805 or MetaCyc_GJDM_327_MONOMER or MetaCyc_GJDM_556_MONOMER

83. ATP:IDP phosphotransferase, EC 2.7.4.6
   H(+) + ATP + IDP <=> ITP(3-) + ADP  (intracellular)
   Genes: ndk

84. guanosine 3'-diphosphate 5'-triphosphate 5'-phosphohydrolase, EC 3.6.1.11, 3.6.1.40
   2 H(+) + guanosine 3',5'-bis(diphosphate) + phosphate <=> H(+) + guanosine 3'-diphosphate 5'-triphosphate + H2O  (intracellular)
   Genes: CGL_RS02085 or ppx2

85. ATP:GTP 3'-diphosphotransferase, EC 2.7.6.5
   H(+) + AMP + guanosine 3'-diphosphate 5'-triphosphate <=> ATP + GTP  (intracellular)
   Genes: CGL_RS08255 or MetaCyc_GJDM_1635_MONOMER

86. ATP:dIDP phosphotransferase, EC 2.7.4.6
   dIDP + ATP <=> dITP + ADP  (intracellular)
   Genes: ndk

87. ATP:adenosine 5'-phosphotransferase, EC 2.7.1.20, 2.7.1.74
   H(+) + AMP + ADP <=> adenosine + ATP  (intracellular)
   Genes: NCgl0021 or CGL_RS01710

88. Adenosine 5'-monophosphate phosphohydrolase, EC 3.1.3.1, 3.1.3.2, 3.1.3.31, 3.1.3.5, 3.1.3.6, 3.6.1.11, 3.6.1.5, 3.6.1.9
   adenosine + phosphate <=> AMP + H2O  (intracellular)
   Genes: NCgl0021 or CGL_RS01710 or MetaCyc_GJDM_24_MONOMER or MetaCyc_GJDM_23_MONOMER

89. ATP phosphohydrolase, EC 3.6.3.6
   H2O + ATP <=> H(+) + ADP + phosphate  (intracellular)
   Genes: MetaCyc_GJDM_1110_MONOMER or MetaCyc_GJDM_1721_MONOMER or MetaCyc_GJDM_2684_MONOMER

Subsystem: Purine metabolism